GintestinalisAssemblageADH (maureencarey/paradigm), a genome-scale metabolic model of an organism or community that the file does not name: subsystems with one or two reactions
The model file names no subsystems; reactions are grouped by the subsystem or pathway that their identifiers have in BiGG, VMH, KEGG or MetaCyc, so a group may be only a fragment of its pathway.

Folate Metabolism
1. Glycine Cleavage System, EC 1.8.1.4, 2.1.2.10, 1.4.4.2
   Glycine + NAD+ + 5,6,7,8-Tetrahydrofolate -> CO2 + 5,10-Methylenetetrahydrofolate + NADH + Ammonium  (cytosol)
   Genes: DHA2_33769-t26_1-p1

Biomass and maintenance functions
1. Nucleoside-triphosphatase (ATP), EC 3.6.4.11, 3.6.3.27, 3.6.4.2, 3.6.3.15, 3.6.4.4, 3.6.3.12, 3.6.3.20, 3.6.4.9, 3.6.3.25, 3.6.3.28, 3.6.3.22, 3.6.3.5, 3.6.3.37, 3.6.3.50, 3.6.3.51, 3.6.3.6, 3.6.3.7, 3.6.4.12, 3.6.3.46, 3.6.4.3, 3.6.4.6, 3.6.3.1, 3.6.3.9, 3.6.3.19, 3.6.3.39, 3.6.3.54, 3.6.4.10, 3.6.1.3, 3.6.4.8, 3.6.3.38, 3.6.3.26, 3.6.3.3, 3.6.3.2, 3.6.3.23, 3.6.3.21, 3.6.3.29, 3.6.3.42, 3.6.3.17, 3.6.3.40, 3.6.3.32, 3.6.3.43, 3.6.3.47, 3.6.3.30, 3.6.3.31, 3.6.3.44, 3.6.3.4, 3.6.1.8, 3.6.3.48, 3.6.3.53, 3.6.4.1, 3.6.3.8, 3.6.4.5, 3.6.3.18, 3.6.3.24, 3.6.1.5, 3.6.3.36, 3.6.3.14, 3.6.3.34, 3.6.3.41, 3.6.3.35, 3.6.4.7, 3.6.3.33, 3.6.3.52, 3.6.4.13, 3.6.3.10, 3.6.3.11, 3.6.3.16, 3.6.1.15, 3.6.3.49
   ATP + H2O -> ADP + H+ + Phosphate  (cytosol)
   Genes: DHA2_16867-t26_1-p1 or DHA2_17121-t26_1-p1 or DHA2_88765-t26_1-p1
2. ATP maintenance requirement, EC 3.6.4.11, 3.6.3.27, 3.6.4.2, 3.6.3.15, 3.6.4.4, 3.6.3.12, 3.6.3.20, 3.6.4.9, 3.6.3.25, 3.6.3.28, 3.6.3.22, 3.6.3.5, 3.6.3.37, 3.6.3.50, 3.6.3.51, 3.6.3.6, 3.6.3.7, 3.6.4.12, 3.6.3.46, 3.6.4.3, 3.6.4.6, 3.6.3.1, 3.6.3.9, 3.6.3.19, 3.6.3.39, 3.6.3.54, 3.6.4.10, 3.6.1.3, 3.6.4.8, 3.6.3.38, 3.6.3.26, 3.6.3.3, 3.6.3.2, 3.6.3.23, 3.6.3.21, 3.6.3.29, 3.6.3.42, 3.6.3.17, 3.6.3.40, 3.6.3.32, 3.6.3.43, 3.6.3.47, 3.6.3.30, 3.6.3.31, 3.6.3.44, 3.6.3.4, 3.6.1.8, 3.6.3.48, 3.6.3.53, 3.6.4.1, 3.6.3.8, 3.6.4.5, 3.6.3.18, 3.6.3.24, 3.6.1.5, 3.6.3.36, 3.6.3.14, 3.6.3.34, 3.6.3.41, 3.6.3.35, 3.6.4.7, 3.6.3.33, 3.6.3.52, 3.6.4.13, 3.6.3.10, 3.6.3.11, 3.6.3.16, 3.6.1.15, 3.6.3.49
   ATP + H2O -> ADP + H+ + Phosphate  (cytosol)

Arabinose Metabolism
1. D arabinose 1 dehydrogenase  NADP, EC 1.1.1.117
   D Arabinose + NADP+ -> D Arabinono 1 4 lactone + H+ + NADPH  (cytosol)
   Genes: DHA2_7260-t26_1-p1
2. ARAB1D1, EC 1.1.1.116, 1.1.1.117
   D Arabinose + NAD+ -> D Arabinono 1 4 lactone + H+ + NADH  (cytosol)
   Genes: DHA2_7260-t26_1-p1

Nicotinate and nicotinamide metabolism
1. NAPRTase (rev), EC 2.4.2.11
   H+ + Nicotinate + 5-Phospho-alpha-D-ribose 1-diphosphate -> Nicotinate D-ribonucleotide + Diphosphate  (cytosol)
   Genes: DHA2_9038-t26_1-p1

Aminosugar metabolism
1. UDP-N-acetylglucosamine 4-epimerase, EC 5.1.3.2, 5.1.3.7
   UDP-N-acetyl-D-glucosamine -> UDP-N-acetyl-D-galactosamine  (cytosol)
   Genes: DHA2_7982-t26_1-p1

iron metabolism
1. Iron transporter
   Iron [extracellular space] -> Iron [periplasm]
   Genes: DHA2_28379-t26_1-p1 or DHA2_9133-t26_1-p1

Riboflavin metabolism
1. Acid phosphatase (FMN), EC 3.1.3.102, 3.1.3.2
   FMN + H2O -> Phosphate + Riboflavin  (cytosol)
   Genes: DHA2_150043-t26_1-p1
2. 2 5 diamino 6 ribitylamino 4 3H  pyrimidinone 5  phosphate deaminase
   2 5 diamino 6 ribitylamino 4 3H pyrimidinone 5 phosphate + H2O + H+ -> 5-Amino-6-(5'-phosphoribitylamino)uracil + Ammonium  (cytosol)
   Genes: DHA2_16328-t26_1-p1

1 2 Propanediol Catabolism
1. Alcohol dehydrogenase Propanal, EC 1.1.1.1, 1.1.1.202
   H+ + NADH + Propanal -> NAD+ + 1-Propanol  (cytosol)
   Genes: DHA2_13350-t26_1-p1

Central Metabolism
1. 1,3-propanediol dehydrogenase, EC 1.1.1.202
   3-Hydroxypropanal + H+ + NADH -> 1,3-Propanediol + NAD+  (cytosol)
   Genes: DHA2_13350-t26_1-p1 or DHA2_3593-t26_1-p1
2. Pyruvate,phosphate dikinase., EC 2.7.9.1
   ATP + Phosphate + Pyruvate -> AMP + H+ + Phosphoenolpyruvate + Diphosphate  (cytosol)
   Genes: DHA2_9909-t26_1-p1

Starch metabolism
1. Pullulane hydrolysis by alpha-1,6 pullulanase and ?
   399 H2O + Pullulan (n=1200 repeat units, alpha-1,4 and alph-1,6 bounds) -> 400 Maltotriose  (extracellular space)
   Genes: DHA2_15823-t26_1-p1
2. Starch hydrolysis by alpha-1,4-amylase and alpha-1,6 pullulanase
   499 H2O + Starch n=1200 repeat units (300 repeat units amylose, 900 repeat units amylopectin, corresponds to potatoe starch) -> 100 D-Glucose + 100 Maltose + 300 Maltotriose  (extracellular space)
   Genes: DHA2_15823-t26_1-p1

Nitrite metabolism
1. Hydroxylamine reductase, EC 1.7.1.10, 1.7.99.1
   2 H+ + Hydroxylamine + NADH -> H2O + NAD+ + Ammonium  (cytosol)
   Genes: DHA2_3042-t26_1-p1
2. NTRARz
   Nitrate + Reduced thioredoxin -> H2O + Nitrite + Oxidized thioredoxin  (cytosol)
   Genes: DHA2_14521-t26_1-p1

Cofactor recycling
1. Ferrocytochrome b5 recycle, cytosol
   Ferricytochrome b5 -> Ferrocytochrome b5  (cytosol)
   Genes: DHA2_27747-t26_1-p1

Drug metabolism - other enzymes
1. Cytochrome P-450 reductase, cytosol, EC 1.6.2.4
   Oxidized flavoprotein (cytochrome P-450) + H+ + NADPH -> Reduced flavoprotein (cytochrome P-450) + NADP+  (cytosol)
   Genes: DHA2_15897-t26_1-p1

Pantothenate and CoA biosynthesis
1. ATP:pantothenoyl-L-cysteine 4'-phosphotransferase, EC 2.7.1.33
   ATP + N-Pantothenoylcysteine -> N-((R)-4-Phosphopantothenoyl)-L-cysteine + ADP + H+  (cytosol)
   Genes: DHA2_152036-t26_1-p1
2. ATP:pantetheine 4'-phosphotransferase, EC 2.7.1.33, 2.7.1.34
   ATP + Pantetheine -> ADP + H+ + Pantetheine 4'-phosphate  (cytosol)
   Genes: DHA2_152036-t26_1-p1

Vitamin B6 metabolism
1. Pyridoxamine:oxygen oxidoreductase (deaminating), EC 1.4.3.5
   H2O + O2 + Pyridoxamine -> Hydrogen peroxide + Ammonium + Pyridoxal  (cytosol)
   Genes: DHA2_151412-t26_1-p1
2. Pyridoxine oxidase, EC 1.1.3.12, 1.4.3.5
   O2 + Pyridoxine -> Hydrogen peroxide + Pyridoxal  (cytosol)
   Genes: DHA2_151412-t26_1-p1

Fatty Acid Degradation
1. Fatty acid  CoA ligase  octadecanoate, EC 6.2.1.3
   ATP + CoA + Octadecanoate (n-C18:0) -> AMP + Diphosphate + Stearyl CoA n C180CoA  (cytosol)
   Genes: DHA2_21118-t26_1-p1 or DHA2_9062-t26_1-p1
2. Fatty acid  CoA ligase  tetradecanoate
   ATP + CoA + Tetradecanoate (n-C14:0) -> AMP + Diphosphate + Tetradecanoyl-CoA (n-C14:0CoA)  (cytosol)
   Genes: DHA2_21118-t26_1-p1 or DHA2_9062-t26_1-p1

Benzoate degradation
1. 3-oxoadipyl-CoA thiolase, EC 2.3.1.174, 2.3.1.16
   CoA + 3-Oxoadipyl-CoA -> Acetyl-CoA + Succinyl-CoA  (cytosol)
   Genes: DHA2_152279-t26_1-p1

Cofactor and Prosthetic Group Metabolism
1. Hydrogen peroxide reductase (thioredoxin), EC 1.11.1.16
   Hydrogen peroxide + Reduced thioredoxin -> 2 H2O + Oxidized thioredoxin  (cytosol)
   Genes: DHA2_14521-t26_1-p1

Pentose and glucuronate interconversions
1. Arabinose reductase, EC 1.1.1.2, 1.1.1.21
   L-Arabinose + H+ + NADPH -> L Arabinitol + NADP+  (cytosol)
   Genes: DHA2_7260-t26_1-p1 or DHA2_9008-t26_1-p1

Fatty acid biosynthesis
1. Fatty acid  CoA ligase  octadecynoate
   ATP + CoA + Octadecadienoate n C182 -> AMP + Octadecynoyl CoA n C182CoA + Diphosphate  (cytosol)
   Genes: DHA2_9062-t26_1-p1
2. 3-hydroxyacyl-[acyl-carrier-protein] dehydratase (n-C4:0)
   (R)-3-Hydroxybutanoyl-[acyl-carrier protein] -> But-2-enoyl-[acyl-carrier protein] + H2O  (cytosol)

Cholesterol metabolism
1. Farnesyltranstransferase, EC 2.5.1.29
   Farnesyl diphosphate + Isopentenyl diphosphate -> Geranylgeranyl diphosphate + Diphosphate  (cytosol)
   Genes: DHA2_6633-t26_1-p1
2. Hydroxymethylglutaryl CoA synthase, EC 2.3.3.10
   CoA + H+ + Hydroxymethylglutaryl CoA -> Acetoacetyl-CoA + Acetyl-CoA + H2O  (cytosol)
   Genes: DHA2_153800-t26_1-p1

Nucleotides
1. Sulfate adenylyltransferase, EC 2.7.7.4
   ATP + H+ + Sulfate -> Adenosine 5'-phosphosulfate + Diphosphate  (cytosol)
   Genes: DHA2_153303-t26_1-p1 or DHA2_16111-t26_1-p1
2. Nucleoside-diphosphate kinase (ATP dIDP), EC 2.7.4.6
   ATP + DIDP; 2'-deoxyinosine-5'-diphosphate(3-) -> ADP + DITP(4-)  (cytosol)
   Genes: DHA2_11301-t26_1-p1

Xylose Metabolism
1. Xylose reductase, EC 1.1.1.21, 1.1.1.307
   H+ + NADPH + D-Xylose -> NADP+ + Xylitol  (cytosol)
   Genes: DHA2_9008-t26_1-p1

Phenylacetyl-CoA pathway
1. 1,2-Dihydroxy-1,2-dihydrophenylacetyl-CoA Hydratase/Isomerase/Ketothiolase complex
   1,2-Dihydroxy-1,2-dihydrophenylacetyl-CoA + CoA + 2 H2O -> (3S)-3-Hydroxyadipyl-CoA + Acetyl-CoA + Hydrogen + H+  (cytosol)
   Genes: DHA2_152279-t26_1-p1

Glyoxylate and dicarboxylate metabolism
1. 2-dehydro-3-deoxy-phosphogluconate aldolase, EC 4.1.3.16, 4.1.3.42
   4 Hydroxy 2 oxoglutarate -> Glyoxylate + Pyruvate  (cytosol)
   Genes: DHA2_113021-t26_1-p1
2. Serine-glyoxilate aminotransferase, EC 2.6.1.45
   Glyoxylate + L-Serine -> Glycine + Hydroxypyruvate  (cytosol)

Glycine, serine and threonine metabolism
1. Dihydrolipoamide dehydrogenase
   Dihydrolipoyl carrier protein LarG + NAD+ -> H+ + Lipoyl carrier protein LarG + NADH  (cytosol)
   Genes: DHA2_33769-t26_1-p1
2. 2-Oxobutanoate dehydrogenase, cytosolic
   2-Oxobutanoate + CoA + NAD+ -> CO2 + NADH + Propanoyl-CoA  (cytosol)
   Genes: DHA2_33769-t26_1-p1

Alanine, aspartate and glutamate metabolism
1. Serine-pyruvate aminotransferase, EC 2.6.1.51
   Pyruvate + L-Serine -> L-Alanine + Hydroxypyruvate  (cytosol)
   Genes: DHA2_152307-t26_1-p1

Transport, chloroplast
1. Thiosulfate porter, chloroplast, EC 3.6.3.25
   ATP [cytosol] + H2O [cytosol] + Thiosulfate [cytosol] -> ADP [cytosol] + H+ [cytosol] + Phosphate [cytosol] + Thiosulfate [chloroplast]
   Genes: DHA2_7662-t26_1-p1

Transport, mitochondria
1. Thiosulfate porter, mitochondria, EC 3.6.3.25
   ATP [cytosol] + H2O [cytosol] + Thiosulfate [cytosol] -> ADP [cytosol] + H+ [cytosol] + Phosphate [cytosol] + Thiosulfate [mitochondrion]
   Genes: DHA2_7662-t26_1-p1

Carbohydrates and related molecules
1. Arabinose reductase, EC 1.1.1.2, 1.1.1.21
   L-Arabinose + H+ + NADPH -> L Arabinitol + NADP+  (cytosol)
   Genes: DHA2_7260-t26_1-p1

Aminosugars metabolism
1. UDP N acetylglucosamine 4 epimerase, EC 5.1.3.2, 5.1.3.7
   UDP-N-acetyl-D-glucosamine -> UDP N acetyl D galactosamine  (cytosol)
   Genes: DHA2_7982-t26_1-p1
2. N acetylglucosamine 6 phosphate synthase, EC 2.3.1.4
   Acetyl-CoA + D-Glucosamine 6-phosphate -> N-Acetyl-D-glucosamine 6-phosphate + CoA + H+  (cytosol)
   Genes: DHA2_14259-t26_1-p1

Threonine and Lysine Metabolism
1. L-allo-threonine dehydrogenase, EC 1.1.1.381
   L-Allo-threonine + NADP+ -> L-2-Amino-3-oxobutanoate + H+ + NADPH  (cytosol)
   Genes: DHA2_151351-t26_1-p1
2. Diaminopimelate decarboxylase, EC 4.1.1.20
   Meso-2,6-Diaminoheptanedioate + H+ -> CO2 + L-Lysine  (cytosol)
   Genes: DHA2_94582-t26_1-p1

Murein Recycling
1. L-alanyl-gamma-L-glutamate peptidase, EC 3.4.13.18
   L-alanine-L-glutamate + H2O -> L-Alanine + L-Glutamate  (cytosol)
   Genes: DHA2_15832-t26_1-p1 or DHA2_8407-t26_1-p1

TCA cycle
1. Pyruvate carboxylase, EC 6.4.1.1
   ATP + Bicarbonate + Pyruvate -> ADP + H+ + Oxaloacetate + Phosphate  (cytosol)
   Genes: DHA2_113021-t26_1-p1
2. Pyruvate dehydrogenase (dihydrolipoamide dehydrogenase) reversible, EC 1.8.1.4
   Dihydrolipoamide + NAD+ -> H+ + Lipoamide + NADH  (cytosol)
   Genes: DHA2_33769-t26_1-p1

Pyrimidine metabolism
1. Uridine kinase (ITP:Uridine), EC 2.7.1.48
   ITP + Uridine -> H+ + IDP + UMP  (cytosol)
   Genes: DHA2_16549-t26_1-p1
2. Pyruvate kinase(5), EC 2.7.1.40
   H+ + IDP + Phosphoenolpyruvate -> ITP + Pyruvate  (cytosol)
   Genes: DHA2_17143-t26_1-p1

Quinone Biosynthesis
1. HBZOPT6
   4-Hydroxybenzoate + All-trans-Octaprenyl diphosphate (5 repeating units) -> 3 Hexaprenyl 4 hydroxybenzoate + Diphosphate  (cytosol)
   Genes: (DHA2_150934-t26_1-p1 and DHA2_153453-t26_1-p1) or DHA2_9382-t26_1-p1

Glycerolipid Synthesis
1. PSD HP, EC 4.1.1.65
   H+ + Phosphatidylserine Hp specific -> CO2 + Phosphatidylethanolamine Hp specific  (cytosol)
   Genes: DHA2_150946-t26_1-p1

Amino sugar and nucleotide sugar metabolism
1. UDP-L-arabinose 4-epimerase, EC 5.1.3.5
   UDP-D-xylose -> UDP-L-arabinose  (cytosol)
   Genes: DHA2_7982-t26_1-p1

Biosynthesis of unsaturated fatty acids
1. 3-oxoacyl-CoA synthase (18:0), EC 2.3.1.199
   Malonyl CoA C24H33N7O19P3S + Palmitoyl-CoA (n-C16:0CoA) -> 3-Oxooctadecanoyl-CoA + CO2 + CoA  (cytosol)
   Genes: DHA2_92729-t26_1-p1
2. Stearoyl-CoA delta9-desaturase, EC 1.14.19.1
   2 Ferrocytochrome b5 + 2 H+ + O2 + Stearoyl-CoA (n-C18:0CoA) -> 2 Ferricytochrome b5 + 2 H2O + (9Z)-octadecenoyl-coa  (cytosol)
   Genes: DHA2_27747-t26_1-p1

Methane metabolism
1. Carbon-monoxide:acceptor oxidoreductase
   Carbon monoxide + FAD + H2O -> CO2 + FADH2  (cytosol)
   Genes: DHA2_3042-t26_1-p1 and DHA2_3042-t26_1-p1

Pyruvate metabolism;Glyoxylate metabolism
1. (FeFe)-hydrogenase, cytoplasm, EC 1.12.7.2, 1.12.99.-
   2 Reduced ferredoxin -> 2 Oxidized ferredoxin + Hydrogen + 2 H+  (cytosol)
   Genes: DHA2_6304-t26_1-p1

Lipopolysaccharide Biosynthesis / Recycling
1. ADP-D-glycero-D-manno-heptose epimerase, EC 5.1.3.20
   ADP-D-glycero-D-manno-heptose -> ADP-L-glycero-D-manno-heptose  (cytosol)
   Genes: DHA2_7982-t26_1-p1

Other Amino Acid Metabolism
1. Choline dehydrogenase, EC 1.1.1.1
   Choline + NAD+ -> Betaine aldehyde + H+ + NADH  (cytosol)
   Genes: DHA2_13350-t26_1-p1 or DHA2_93358-t26_1-p1

Histidine metabolism
1. Phosphoribosylpyrophosphate synthetase, EC 2.7.6.1
   ATP + Alpha-D-Ribose 5-phosphate -> AMP + H+ + 5-Phospho-alpha-D-ribose 1-diphosphate  (cytosol)
   Genes: DHA2_21750-t26_1-p1

Biotin metabolism
1. Biotin acetyl CoA carboxylase ligase, EC 6.3.4.11, 6.3.4.10, 6.3.4.9, 6.2.1.11, 6.3.4.15
   ATP + Biotin + H+ -> Biotinyl 5 AMP + Diphosphate  (cytosol)
   Genes: DHA2_151209-t26_1-p1

Tryptophan metabolism
1. Tryptophan transaminase, EC 2.6.1.27
   2-Oxoglutarate + L-Tryptophan -> L-Glutamate + Indolepyruvate  (cytosol)
   Genes: DHA2_12150-t26_1-p1 or DHA2_153120-t26_1-p1

Translation
1. Pseudouridylate synthase
   2 H+ + Alpha-D-Ribose 5-phosphate + Uracil -> H2O + Pseudouridine 5 phosphate C9H11N2O9P  (cytosol)
   Genes: DHA2_153704-t26_1-p1

Lysine metabolism
1. Glutaryl-CoA synthetase, EC 6.2.1.6
   ATP + CoA + Glutarate -> ADP + Glutaryl-CoA mitochondria + Phosphate  (cytosol)
   Genes: DHA2_13608-t26_1-p1

Thiamin Biosynthesis
1. THZSN
   L-Cysteine + 1-deoxy-D-xylulose + L-Tyrosine -> 4-Hydroxy-benzyl alcohol + 4-Methyl-5-(2-hydroxyethyl)-thiazole + CO2 + H2O + H+ + Ammonium + Pyruvate  (cytosol)
   Genes: DHA2_12853-t26_1-p1

Arginine and proline metabolism;Urea cycle and metabolism of amino groups
1. Ornithine carbamoyltransferase, EC 2.1.3.3
   Carbamoyl phosphate + Ornithine -> L-Citrulline + Phosphate  (cytosol)
   Genes: DHA2_10311-t26_1-p1

Cofactor biosynthesis: Riboflavin biosynthesis
1. ATP:FMN adenylyltransferase, EC 2.7.7.2
   ATP + FMN + 2 H+ -> FAD + Diphosphate  (cytosol)
   Genes: DHA2_150166-t26_1-p1

Alternate Carbon, Butanediol Metabolism
1. Acetoin dehydrogenase
   R Acetoin + CoA + NAD+ -> Acetaldehyde + Acetyl-CoA + H+ + NADH  (cytosol)
   Genes: DHA2_3281-t26_1-p1

PEP-dependent transporter
1. D-sorbitol transport via PEP:Pyr PTS
   Phosphoenolpyruvate [cytosol] + D-Sorbitol [extracellular space] -> Pyruvate [cytosol] + D-Sorbitol 6-phosphate [cytosol]

Pyruvate Met
1. Acylphosphatase (2), EC 3.6.1.7
   Acetyl phosphate + H2O -> Acetate + H+ + Phosphate  (cytosol)

Vitamins & Cofactor Biosynthesis
1. MDHy, EC 1.1.1.82, 1.1.1.299
   L-Malate + NADP+ -> H+ + NADPH + Oxaloacetate  (cytosol)
2. MDHi2, EC 1.1.1.37, 1.1.1.299
   H+ + NADH + Oxaloacetate -> L-Malate + NAD+  (cytosol)

ORN transport
1. Ornithine transport via ABC system, EC 3.6.3.21
   ATP [cytosol] + H2O [cytosol] + Ornithine [extracellular space] -> ADP [cytosol] + H+ [cytosol] + Ornithine [cytosol] + Phosphate [cytosol]

Redox Metabolism
1. CYTBD2
   2 H+ [cytosol] + Menaquinol 8 [cytosol] + 0.5 O2 [cytosol] -> H2O [cytosol] + 2 H+ [extracellular space] + Menaquinone 8 [cytosol]

Fatty acid synthesis
1. Butyrate Coenzyme A Ligase
   ATP + CoA + Decanoate (n-C10:0) -> AMP + Decanoyl-CoA (n-C10:0CoA) + Diphosphate  (cytosol)

Amino acid metabolism: Cysteine and Methionine metabolism
1. Ferredoxin-sulfite reductase
   6 Reduced ferredoxin + 7 H+ + Sulfite -> 6 Oxidized ferredoxin + 3 H2O + Hydrogen sulfide  (cytosol)

Phosphate and sulfur
1. Sulfite reductase  NADPH2, EC 1.8.1.2
   3 H2O + Hydrogen sulfide + 3 NADP+ -> 4 H+ + 3 NADPH + Sulfite  (cytosol)

Secondary transporters
1. HMR 3951
   Sodium [cytosol] + Sulfite [cytosol] -> Sodium [extracellular space] + Sulfite [extracellular space]

Calvin cycle/Pentose phosphate pathway
1. Phosphoketolase (fructose-6-phosphate utilizing)
   D-Fructose 6-phosphate + Phosphate -> Acetyl phosphate + D-Erythrose 4-phosphate + H2O  (cytosol)

Photorespiration/Glyoxylate Degredation
1. Gylcine dehydrogenase (deamidating)
   Glycine + H2O + NAD+ -> Glyoxylate + H+ + NADH + Ammonium  (cytosol)

Phenylalanine, tyrosine and tryptophan biosynthesis
1. Anthranilate synthase 2, EC 4.1.3.27
   Chorismate + Ammonium -> Anthranilate + H2O + H+ + Pyruvate  (cytosol)